One subsystem of Lahtvee2016 - Automatically generated model for S. cerevisiae - osmo400_3 (BioModels MODEL1511100014), a genome-scale metabolic model of Saccharomyces cerevisiae: 20 reactions.

1. Inositol phosphosphingolipids phospholipase C, EC 3.1.4.-
   H2O + phosphatidylcholines -> choline phosphate + diglycerides  (cytosol)

2. Inositol phosphosphingolipids phospholipase C, EC 3.1.4.-
   diglycerides + inositol-phosphoryl-D-ceramide -> 1-phosphatidyl-1D-myo-inositols + D-ceramide  (cytosol)

3. Aureobasidin A resistance protein
   1-phosphatidyl-1D-myo-inositols + D-ceramide -> diglycerides + inositol-phosphoryl-D-ceramide  (cytosol)

4. Mannosyl phosphorylinositol ceramide synthase regulatory protein CSG2
   GDP-mannose + inositol-phosphoryl-D-ceramide -> mannose-inositol-P-D-ceramide  (cytosol)

5. Inositolphosphotransferase 1, EC 2.-.-.-
   1-phosphatidyl-1D-myo-inositols + mannose-inositol-P-D-ceramide -> inositol-mannose-P-inositol-P-D-ceramide  (cytosol)

6. Inositol phosphosphingolipids phospholipase C, EC 3.1.4.-
   H2O + inositol-phosphoryl-D-ceramide -> 1D-myo-inositol 3-phosphate + D-ceramide  (cytosol)

7. Aureobasidin A resistance protein
   1-phosphatidyl-1D-myo-inositols + P-ceramide -> diglycerides + inositol-phosphoryl-P-ceramide  (cytosol)

8. Mannosyl phosphorylinositol ceramide synthase regulatory protein CSG2
   GDP-mannose + inositol-phosphoryl-P-ceramide -> mannose-inositol-P-P-ceramide  (cytosol)

9. Inositolphosphotransferase 1, EC 2.-.-.-
   1-phosphatidyl-1D-myo-inositols + mannose-inositol-P-P-ceramide -> inositol-mannose-P-inositol-P-P-ceramide  (cytosol)

10. Inositol phosphosphingolipids phospholipase C, EC 3.1.4.-
   H2O + inositol-phosphoryl-P-ceramide -> 1D-myo-inositol 3-phosphate + P-ceramide  (cytosol)

11. Inositolphosphorylceramide-B C-26 hydroxylase, EC 1.-.-.-
   NADH + O2 + P-ceramide -> NADP(+) + D-ceramide  (cytosol)

12. Serine palmitoyltransferase 1, EC 2.3.1.50
   palmitoyl-CoA + L-serine -> 3-dehydrosphinganine + coenzyme A + CO2  (cytosol)

13. 3-ketodihydrosphingosine reductase TSC10, EC 1.1.1.102
   3-dehydrosphinganine + NADPH -> sphinganine + NADP(+)  (cytosol)

14. Sphingosine N-acyltransferase LAC1, EC 2.3.1.24
   sphinganine + C26-CoA -> coenzyme A + D-ceramide  (cytosol)

15. Sphingoid long chain base kinase 4, EC 2.7.1.91
   ATP + sphinganine -> ADP + sphinganine 1-phosphate  (cytosol)

16. Sphingosine-1-phosphate phosphatase 1, EC 3.1.3.-
   sphinganine 1-phosphate + H2O -> sphinganine + phosphate  (cytosol)

17. Sphingolipid C4-hydroxylase SUR2, EC 1.-.-.-
   sphinganine + NADPH + O2 -> phytosphingosine + NADP(+) + H2O  (cytosol)

18. Sphingosine N-acyltransferase LAC1, EC 2.3.1.24
   phytosphingosine + C26-CoA -> coenzyme A + P-ceramide  (cytosol)

19. Sphingoid long chain base kinase 4, EC 2.7.1.91
   ATP + phytosphingosine -> ADP + phytosphingosine 1-phosphate  (cytosol)

20. Sphingosine-1-phosphate phosphatase 1, EC 3.1.3.-
   phytosphingosine 1-phosphate + H2O -> phytosphingosine + phosphate  (cytosol)

Subsystem: Sphingoglycolipid metabolism